Cardiolipin Biosynthesis CL(i-15:0/i-15:0/i-18:0/23:0) (PW539832)

Organism: Mus musculus
Category: Metabolic
Propagated by homology from PW452010

Description:
Cardiolipin (CL) is an important component of the inner mitochondrial membrane where it constitutes about 20% of the total lipid composition. It is essential for the optimal function of numerous enzymes that are involved in mitochondrial energy metabolism (Wikipedia). Cardiolipin biosynthesis occurs mainly in the mitochondria, but there also exists an alternative synthesis route for CDP-diacylglycerol that takes place in the endoplasmic reticulum. This second route may supplement this pathway. All membrane-localized enzymes are coloured dark green in the image. First, dihydroxyacetone phosphate (or glycerone phosphate) from glycolysis is used by the cytosolic enzyme glycerol-3-phosphate dehydrogenase [NAD(+)] to synthesize sn-glycerol 3-phosphate. Second, the mitochondrial outer membrane enzyme glycerol-3-phosphate acyltransferase esterifies an acyl-group to the sn-1 position of sn-glycerol 3-phosphate to form 1-acyl-sn-glycerol 3-phosphate (lysophosphatidic acid or LPA). Third, the enzyme 1-acyl-sn-glycerol-3-phosphate acyltransferase converts LPA into phosphatidic acid (PA or 1,2-diacyl-sn-glycerol 3-phosphate) by esterifying an acyl-group to the sn-2 position of the glycerol backbone. PA is then transferred to the inner mitochondrial membrane to continue cardiolipin synthesis. Fourth, magnesium-dependent phosphatidate cytidylyltransferase catalyzes the conversion of PA into CDP-diacylglycerol. Fifth, CDP-diacylglycerol--glycerol-3-phosphate 3-phosphatidyltransferase synthesizes phosphatidylglycerophosphate (PGP). Sixth, phosphatidylglycerophosphatase and protein-tyrosine phosphatase dephosphorylates PGP to form phosphatidylglycerol (PG). Last, cardiolipin synthase catalyzes the synthesis of cardiolipin by transferring a phosphatidyl group from a second CDP-diacylglycerol to PG. It requires a divalent metal cation cofactor.

Proteins:
Glycerol-3-phosphate dehydrogenase [NAD(+)], cytoplasmic (Gpd1, P13707); Glycerol-3-phosphate dehydrogenase [NAD(+)], cytoplasmic (Gpd1, Q5DTS5); 1-Acyl-sn-glycerol-3-phosphate acyltransferase epsilon (Agpat5, Q9D1E8); 1-acyl-sn-glycerol-3-phosphate acyltransferase epsilon (Agpat5, Q8CGN6); Phosphatidate cytidylyltransferase 2 (Cds2, Q99L43); Phosphatidate cytidylyltransferase 2 (Cds2, Q6NSU1); CDP-diacylglycerol--glycerol-3-phosphate 3-phosphatidyltransferase, mitochondrial (Pgs1, Q8BHF7); CDP-diacylglycerol--glycerol-3-phosphate 3-phosphatidyltransferase, mitochondrial (Pgs1, Q8R4R7); Phosphatidylglycerophosphatase and protein-tyrosine phosphatase 1 (Ptpmt1, Q66GT5); Phosphatidylglycerophosphatase and protein-tyrosine phosphatase 1 (Ptpmt1, Q9D622); Glycerol-3-phosphate acyltransferase; Cardiolipin synthase

Genes in the diagram:
Gpam, Crls1

Metabolites:
CDP-DG(i-15:0/i-15:0); Coenzyme A; Cytidine monophosphate; Cytidine triphosphate; Dihydroxyacetone phosphate; Glycerol 3-phosphate; Hydrogen Ion; Isopentadecanoyl-CoA; LysoPA(i-15:0/0:0); NAD; NADH; PA(i-15:0/i-15:0); PG(16:0/16:0); Phosphate; Pyrophosphate; Water

Reactions among these elements:
1. Dihydroxyacetone phosphate + NADH => Glycerol 3-phosphate + NAD; catalyst: Glycerol-3-phosphate dehydrogenase [NAD(+)], cytoplasmic (Gpd1)
2. Isopentadecanoyl-CoA + Glycerol 3-phosphate => Coenzyme A + LysoPA(i-15:0/0:0); catalyst: Glycerol-3-phosphate acyltransferase